One subsystem of panAtopobium_vaginae (korem-lab/pymgpipe), a genome-scale metabolic model of an organism or community that the file does not name: 5 reactions.

reaction | equation | compartment | EC | gene rule | PMID
(S)-2,3-epoxysqualene synthase | lanosterol => (S)-2,3-epoxysqualene | cytosol | - | - | -
Squalene epoxidase (nad[c]) | H+ + NADH + O2 + squalene <=> (S)-2,3-epoxysqualene + H2O + NAD+ | cytosol | - | - | -
Squalene epoxidase, endoplasmic reticular (nad[c]), reversed | (S)-2,3-epoxysqualene + H2O + NAD+ => H+ + NADH + O2 + squalene | cytosol | - | - | -
Farnesyl diphosphate synthase | NADP+ + 2 Diphosphate + squalene => 2 Farnesyl diphosphate + H+ + NADPH | cytosol | - | - | -
Farnesyltranstransferase (Trans, Trans, Cis-Geranylgeranyl Diphosphate-Generating) | Farnesyl diphosphate + Isopentenyl diphosphate => Diphosphate + trans,trans,cis-Geranylgeranyl diphosphate | cytosol | 2.5.1.- | - | -

Subsystem: Cholesterol metabolism